Transport in Escherichia coli (genome 562.58367) (part 2 of 2)
Subsystem of BiGGr 562_58367, a genome-scale metabolic model of Escherichia coli (genome 562.58367). It holds 132 reactions and 107 genes.
The model file names no subsystems; reactions are grouped by the subsystem or pathway that their identifiers have in BiGG, VMH, KEGG or MetaCyc, so a group may be only a fragment of its pathway.

reaction | equation | compartment | EC | gene rule | PMID
__Ecoli_panGEMs__PGP120abcpp: Phosphatidylglycerophosphate transport via ABC system (n-C12:0, periplasm) | ATP(4-) [cytosol] + H2O [cytosol] + Phosphatidylglycerophosphate (didodecanoyl, n-C12:0) [cytosol] -> ADP(3-) [cytosol] + hydron [cytosol] + Phosphatidylglycerophosphate (didodecanoyl, n-C12:0) [periplasm] + phosphate [cytosol] | several | - | LNFEKHMA_04289 | -
__Ecoli_panGEMs__PGP161abcpp: Phosphatidylglycerophosphate transport via ABC system (n-C16:1, periplasm) | ATP(4-) [cytosol] + H2O [cytosol] + Phosphatidylglycerophosphate (dihexadec-9-enoyl, n-C16:1) [cytosol] -> ADP(3-) [cytosol] + hydron [cytosol] + Phosphatidylglycerophosphate (dihexadec-9-enoyl, n-C16:1) [periplasm] + phosphate [cytosol] | several | - | LNFEKHMA_04289 | -
__Ecoli_panGEMs__PGP181abcpp: Phosphatidylglycerophosphate transport via ABC system (n-C18:1, periplasm) | ATP(4-) [cytosol] + H2O [cytosol] + Phosphatidylglycerophosphate (dioctadec-11-enoyl, n-C18:1) [cytosol] -> ADP(3-) [cytosol] + hydron [cytosol] + Phosphatidylglycerophosphate (dioctadec-11-enoyl, n-C18:1) [periplasm] + phosphate [cytosol] | several | - | LNFEKHMA_04289 | -
__Ecoli_panGEMs__PA120abcpp: Phosphatidate transport via ABC system (n-C12:0, periplasm) | ATP(4-) [cytosol] + H2O [cytosol] + 1,2-didodecanoyl-sn-glycerol 3-phosphate [cytosol] -> ADP(3-) [cytosol] + hydron [cytosol] + 1,2-didodecanoyl-sn-glycerol 3-phosphate [periplasm] + phosphate [cytosol] | several | - | LNFEKHMA_04289 | -
__Ecoli_panGEMs__PA181abcpp: Phosphatidate transport via ABC system (n-C18:1, periplasm) | ATP(4-) [cytosol] + H2O [cytosol] + 1,2-dioctadec-11-enoyl-sn-glycerol 3-phosphate [cytosol] -> ADP(3-) [cytosol] + hydron [cytosol] + 1,2-dioctadec-11-enoyl-sn-glycerol 3-phosphate [periplasm] + phosphate [cytosol] | several | - | LNFEKHMA_04289 | -
__Ecoli_panGEMs__2AGPG140tipp: 2-Acyl-sn-glycero-3-phosphoglycerol (n-C14:0) transporter via facilitated diffusion (periplasm) | 2-Acyl-sn-glycero-3-phosphoglycerol (n-C14:0) [periplasm] -> 2-Acyl-sn-glycero-3-phosphoglycerol (n-C14:0) [cytosol] | several | - | LNFEKHMA_01748 | -
__Ecoli_panGEMs__2AGPG160tipp: 2-Acyl-sn-glycero-3-phosphoglycerol (n-C16:0) transporter via facilitated diffusion (periplasm) | 2-Acyl-sn-glycero-3-phosphoglycerol (n-C16:0) [periplasm] -> 2-Acyl-sn-glycero-3-phosphoglycerol (n-C16:0) [cytosol] | several | - | LNFEKHMA_01748 | -
__Ecoli_panGEMs__PG160abcpp: Phosphatidylglycerol transport via ABC system (n-C16:0, periplasm) | ATP(4-) [cytosol] + H2O [cytosol] + Phosphatidylglycerol (dihexadecanoyl, n-C16:0) [cytosol] -> ADP(3-) [cytosol] + hydron [cytosol] + Phosphatidylglycerol (dihexadecanoyl, n-C16:0) [periplasm] + phosphate [cytosol] | several | - | LNFEKHMA_04289 | -
__Ecoli_panGEMs__PGP140abcpp: Phosphatidylglycerophosphate transport via ABC system (n-C14:0, periplasm) | ATP(4-) [cytosol] + H2O [cytosol] + Phosphatidylglycerophosphate (ditetradecanoyl, n-C14:0) [cytosol] -> ADP(3-) [cytosol] + hydron [cytosol] + Phosphatidylglycerophosphate (ditetradecanoyl, n-C14:0) [periplasm] + phosphate [cytosol] | several | - | LNFEKHMA_04289 | -
__Ecoli_panGEMs__MALTHXtexi: Maltohexaose transport via diffusion (extracellular to periplasm) irreversible | Maltohexaose [extracellular space] -> Maltohexaose [periplasm] | several | - | LNFEKHMA_02630 | -
__Ecoli_panGEMs__MALTHXabcpp: Maltohexaose transport via ABC system (periplasm) | ATP(4-) [cytosol] + H2O [cytosol] + Maltohexaose [periplasm] -> ADP(3-) [cytosol] + hydron [cytosol] + Maltohexaose [cytosol] + phosphate [cytosol] | several | - | LNFEKHMA_02633 and LNFEKHMA_02635 and LNFEKHMA_02634 and LNFEKHMA_02631 | -
__Ecoli_panGEMs__23DAPPAtex: 2,3-diaminopropionate transport via diffusion | 2,3-diaminopropionate [extracellular space] <-> 2,3-diaminopropionate [periplasm] | several | - | LNFEKHMA_03568 or LNFEKHMA_04304 or LNFEKHMA_00269 or LNFEKHMA_01120 | -
__Ecoli_panGEMs__MPTG: Murein polymerizing transglycosylase | 2 undecaprenyldiphospho-N-acetyl-(N-acetylglucosaminyl)muramoyl-L-alanyl-D-gamma-glutamyl-meso-2,6-diaminopimeloyl-D-alanyl-D-alanine(4-) [cytosol] -> 2 hydron [cytosol] + Two linked disacharide pentapeptide murein units (uncrosslinked, middle of chain) [periplasm] + 2 ditrans,polycis-undecaprenyl diphosphate(3-) [cytosol] | several | - | (LNFEKHMA_04445 and LNFEKHMA_03417 and LNFEKHMA_02110) or (LNFEKHMA_02299 and LNFEKHMA_04445 and LNFEKHMA_03417) or (LNFEKHMA_01433 and LNFEKHMA_04445 and LNFEKHMA_03417) or (LNFEKHMA_03475 and LNFEKHMA_04445 and LNFEKHMA_03417) | -
__Ecoli_panGEMs__MPTG2: Murein polymerizing transglycosylase 2 (three linked units) | Two linked disacharide pentapeptide murein units (uncrosslinked, middle of chain) [periplasm] + undecaprenyldiphospho-N-acetyl-(N-acetylglucosaminyl)muramoyl-L-alanyl-D-gamma-glutamyl-meso-2,6-diaminopimeloyl-D-alanyl-D-alanine(4-) [cytosol] -> hydron [cytosol] + Three linked disacharide pentapeptide murein units (uncrosslinked, middle of chain) [periplasm] + ditrans,polycis-undecaprenyl diphosphate(3-) [cytosol] | several | - | (LNFEKHMA_03475 and LNFEKHMA_04445 and LNFEKHMA_03417) or (LNFEKHMA_04445 and LNFEKHMA_03417 and LNFEKHMA_02110) or (LNFEKHMA_02299 and LNFEKHMA_04445 and LNFEKHMA_03417) or (LNFEKHMA_01433 and LNFEKHMA_04445 and LNFEKHMA_03417) | -
GLCtex:2: glucose transport via diffusion (extracellular to periplasm) | D-glucopyranose [extracellular space] <-> D-glucopyranose [periplasm] | several | - | LNFEKHMA_03568 or LNFEKHMA_04304 or LNFEKHMA_00269 or LNFEKHMA_01120 | -
__Ecoli_panGEMs__COLIPAabcpp: Core oligosaccharide lipid A transport via ABC system (periplasm) | ATP(4-) [cytosol] + Core oligosaccharide lipid A [cytosol] + H2O [cytosol] -> ADP(3-) [cytosol] + Core oligosaccharide lipid A [periplasm] + hydron [cytosol] + phosphate [cytosol] | several | - | LNFEKHMA_04289 | -
__Ecoli_panGEMs__COLIPAabctex: Core oligosaccharide lipid A transport via ABC system (periplasm to extracellular) | ATP(4-) [cytosol] + Core oligosaccharide lipid A [periplasm] + H2O [cytosol] -> ADP(3-) [cytosol] + Core oligosaccharide lipid A [extracellular space] + hydron [cytosol] + phosphate [cytosol] | several | - | LNFEKHMA_03956 and LNFEKHMA_02102 and LNFEKHMA_03182 and LNFEKHMA_02103 and LNFEKHMA_02101 and LNFEKHMA_03383 and LNFEKHMA_03181 | -
__Ecoli_panGEMs__PE141abcpp: Phosphatidylethanolamine transport via ABC system (n-C14:1, periplasm) | ATP(4-) [cytosol] + H2O [cytosol] + Phosphatidylethanolamine (ditetradec-7-enoyl, n-C14:1) [cytosol] -> ADP(3-) [cytosol] + hydron [cytosol] + Phosphatidylethanolamine (ditetradec-7-enoyl, n-C14:1) [periplasm] + phosphate [cytosol] | several | - | LNFEKHMA_04289 | -
__Ecoli_panGEMs__PE161abcpp: Phosphatidylethanolamine transport via ABC system (n-C16:1, periplasm) | ATP(4-) [cytosol] + H2O [cytosol] + Phosphatidylethanolamine (dihexadec-9enoyl, n-C16:1) [cytosol] -> ADP(3-) [cytosol] + hydron [cytosol] + Phosphatidylethanolamine (dihexadec-9enoyl, n-C16:1) [periplasm] + phosphate [cytosol] | several | - | LNFEKHMA_04289 | -
__Ecoli_panGEMs__PG140abcpp: Phosphatidylglycerol transport via ABC system (n-C14:0, periplasm) | ATP(4-) [cytosol] + H2O [cytosol] + Phosphatidylglycerol (ditetradecanoyl, n-C14:0) [cytosol] -> ADP(3-) [cytosol] + hydron [cytosol] + Phosphatidylglycerol (ditetradecanoyl, n-C14:0) [periplasm] + phosphate [cytosol] | several | - | LNFEKHMA_04289 | -
__Ecoli_panGEMs__PG141abcpp: Phosphatidylglycerol transport via ABC system (n-C14:1, periplasm) | ATP(4-) [cytosol] + H2O [cytosol] + Phosphatidylglycerol (ditetradec-7-enoyl, n-C14:1) [cytosol] -> ADP(3-) [cytosol] + hydron [cytosol] + Phosphatidylglycerol (ditetradec-7-enoyl, n-C14:1) [periplasm] + phosphate [cytosol] | several | - | LNFEKHMA_04289 | -
__Ecoli_panGEMs__PG180abcpp: Phosphatidylglycerol transport via ABC system (n-C18:0, periplasm) | ATP(4-) [cytosol] + H2O [cytosol] + Phosphatidylglycerol (dioctadecanoyl, n-C18:0) [cytosol] -> ADP(3-) [cytosol] + hydron [cytosol] + Phosphatidylglycerol (dioctadecanoyl, n-C18:0) [periplasm] + phosphate [cytosol] | several | - | LNFEKHMA_04289 | -
__Ecoli_panGEMs__PG181abcpp: Phosphatidylglycerol transport via ABC system (n-C18:1, periplasm) | ATP(4-) [cytosol] + H2O [cytosol] + Phosphatidylglycerol (dioctadec-11-enoyl, n-C18:1) [cytosol] -> ADP(3-) [cytosol] + hydron [cytosol] + Phosphatidylglycerol (dioctadec-11-enoyl, n-C18:1) [periplasm] + phosphate [cytosol] | several | - | LNFEKHMA_04289 | -
__Ecoli_panGEMs__PGP141abcpp: Phosphatidylglycerophosphate transport via ABC system (n-C14:1, periplasm) | ATP(4-) [cytosol] + H2O [cytosol] + Phosphatidylglycerophosphate (ditetradec-7-enoyl, n-C14:1) [cytosol] -> ADP(3-) [cytosol] + hydron [cytosol] + Phosphatidylglycerophosphate (ditetradec-7-enoyl, n-C14:1) [periplasm] + phosphate [cytosol] | several | - | LNFEKHMA_04289 | -
__Ecoli_panGEMs__PGP160abcpp: Phosphatidylglycerophosphate transport via ABC system (n-C16:0, periplasm) | ATP(4-) [cytosol] + H2O [cytosol] + Phosphatidylglycerophosphate (dihexadecanoyl, n-C16:0) [cytosol] -> ADP(3-) [cytosol] + hydron [cytosol] + Phosphatidylglycerophosphate (dihexadecanoyl, n-C16:0) [periplasm] + phosphate [cytosol] | several | - | LNFEKHMA_04289 | -
__Ecoli_panGEMs__PGP180abcpp: Phosphatidylglycerophosphate transport via ABC system (n-C18:0, periplasm) | ATP(4-) [cytosol] + H2O [cytosol] + Phosphatidylglycerophosphate (dioctadecanoyl, n-C18:0) [cytosol] -> ADP(3-) [cytosol] + hydron [cytosol] + Phosphatidylglycerophosphate (dioctadecanoyl, n-C18:0) [periplasm] + phosphate [cytosol] | several | - | LNFEKHMA_04289 | -
__Ecoli_panGEMs__PG120abcpp: Phosphatidylglycerol transport via ABC system (n-C12:0, periplasm) | ATP(4-) [cytosol] + H2O [cytosol] + Phosphatidylglycerol (didodecanoyl, n-C12:0) [cytosol] -> ADP(3-) [cytosol] + hydron [cytosol] + Phosphatidylglycerol (didodecanoyl, n-C12:0) [periplasm] + phosphate [cytosol] | several | - | LNFEKHMA_04289 | -
__Ecoli_panGEMs__PE140abcpp: Phosphatidylethanolamine transport via ABC system (n-C14:0, periplasm) | ATP(4-) [cytosol] + H2O [cytosol] + Phosphatidylethanolamine (ditetradecanoyl, n-C14:0) [cytosol] -> ADP(3-) [cytosol] + hydron [cytosol] + Phosphatidylethanolamine (ditetradecanoyl, n-C14:0) [periplasm] + phosphate [cytosol] | several | - | LNFEKHMA_04289 | -
__Ecoli_panGEMs__2AGPE141tipp: 2-Acyl-sn-glycero-3-phosphoethanolamine (n-C14:1) transporter via facilitated diffusion (periplasm) | 2-Acyl-sn-glycero-3-phosphoethanolamine (n-C14:1) [periplasm] -> 2-Acyl-sn-glycero-3-phosphoethanolamine (n-C14:1) [cytosol] | several | - | LNFEKHMA_01748 | -
__Ecoli_panGEMs__2AGPE161tipp: 2-Acyl-sn-glycero-3-phosphoethanolamine (n-C16:1) transporter via facilitated diffusion (periplasm) | 2-Acyl-sn-glycero-3-phosphoethanolamine (n-C16:1) [periplasm] -> 2-Acyl-sn-glycero-3-phosphoethanolamine (n-C16:1) [cytosol] | several | - | LNFEKHMA_01748 | -
__Ecoli_panGEMs__2AGPA161tipp: 2-Acyl-sn-glycero-3-phosphatidate (n-C16:1) transporter via facilitated diffusion (periplasm) | 2-hexadec-9-enoyl-sn-glycerol 3-phosphate [periplasm] -> 2-hexadec-9-enoyl-sn-glycerol 3-phosphate [cytosol] | several | - | LNFEKHMA_01748 | -
__Ecoli_panGEMs__2AGPA181tipp: 2-Acyl-sn-glycero-3-phosphatidate (n-C18:1) transporter via facilitated diffusion (periplasm) | 2-octadec-11-enoyl-sn-glycerol 3-phosphate [periplasm] -> 2-octadec-11-enoyl-sn-glycerol 3-phosphate [cytosol] | several | - | LNFEKHMA_01748 | -
__Ecoli_panGEMs__2AGPG120tipp: 2-Acyl-sn-glycero-3-phosphoglycerol (n-C12:0) transporter via facilitated diffusion (periplasm) | 2-Acyl-sn-glycero-3-phosphoglycerol (n-C12:0) [periplasm] -> 2-Acyl-sn-glycero-3-phosphoglycerol (n-C12:0) [cytosol] | several | - | LNFEKHMA_01748 | -
__Ecoli_panGEMs__PA141abcpp: Phosphatidate transport via ABC system (n-C14:1, periplasm) | ATP(4-) [cytosol] + H2O [cytosol] + 1,2-ditetradec-7-enoyl-sn-glycerol 3-phosphate [cytosol] -> ADP(3-) [cytosol] + hydron [cytosol] + 1,2-ditetradec-7-enoyl-sn-glycerol 3-phosphate [periplasm] + phosphate [cytosol] | several | - | LNFEKHMA_04289 | -
__Ecoli_panGEMs__PA161abcpp: Phosphatidate transport via ABC system (n-C16:1, periplasm) | ATP(4-) [cytosol] + H2O [cytosol] + 1,2-dihexadec-9-enoyl-sn-glycerol 3-phosphate [cytosol] -> ADP(3-) [cytosol] + hydron [cytosol] + 1,2-dihexadec-9-enoyl-sn-glycerol 3-phosphate [periplasm] + phosphate [cytosol] | several | - | LNFEKHMA_04289 | -
__Ecoli_panGEMs__PA180abcpp: Phosphatidate transport via ABC system (n-C18:0, periplasm) | ATP(4-) [cytosol] + H2O [cytosol] + 1,2-dioctadecanoyl-sn-glycerol 3-phosphate [cytosol] -> ADP(3-) [cytosol] + hydron [cytosol] + 1,2-dioctadecanoyl-sn-glycerol 3-phosphate [periplasm] + phosphate [cytosol] | several | - | LNFEKHMA_04289 | -
__Ecoli_panGEMs__PE120abcpp: Phosphatidylethanolamine transport via ABC system (n-C12:0, periplasm) | ATP(4-) [cytosol] + H2O [cytosol] + Phosphatidylethanolamine (didodecanoyl, n-C12:0) [cytosol] -> ADP(3-) [cytosol] + hydron [cytosol] + Phosphatidylethanolamine (didodecanoyl, n-C12:0) [periplasm] + phosphate [cytosol] | several | - | LNFEKHMA_04289 | -
__Ecoli_panGEMs__DSBAO1: DsbA protein reoxidation reaction (aerobic) | Periplasmic protein disulfide isomerase I (reduced) [periplasm] + ubiquinone-8 [cytosol] -> Periplasmic protein disulfide isomerase I (oxidized) [periplasm] + ubiquinol-8 [cytosol] | several | - | LNFEKHMA_00067 and LNFEKHMA_02814 | -
__Ecoli_panGEMs__TDSR1: Thiol:disulfide reductase (DsbC) | Protein disulfide isomerase II (oxidized) [periplasm] + Fused thiol:disulfide interchange protein (reduced) [cytosol] -> Protein disulfide isomerase II (reduced) [periplasm] + Fused thiol:disulfide interchange protein (oxidized) [cytosol] | several | - | LNFEKHMA_01807 and LNFEKHMA_02524 | -
__Ecoli_panGEMs__2AGPE181tipp: 2-Acyl-sn-glycero-3-phosphoethanolamine (n-C18:1) transporter via facilitated diffusion (periplasm) | 2-Acyl-sn-glycero-3-phosphoethanolamine (n-C18:1) [periplasm] -> 2-Acyl-sn-glycero-3-phosphoethanolamine (n-C18:1) [cytosol] | several | - | LNFEKHMA_01748 | -
__Ecoli_panGEMs__2AGPA140tipp: 2-Acyl-sn-glycero-3-phosphatidate (n-C14:0) transporter via facilitated diffusion (periplasm) | 2-tetradecanoyl-sn-glycerol 3-phosphate [periplasm] -> 2-tetradecanoyl-sn-glycerol 3-phosphate [cytosol] | several | - | LNFEKHMA_01748 | -
__Ecoli_panGEMs__2AGPA160tipp: 2-Acyl-sn-glycero-3-phosphatidate (n-C16:0) transporter via facilitated diffusion (periplasm) | 2-hexadecanoyl-sn-glycerol 3-phosphate [periplasm] -> 2-hexadecanoyl-sn-glycerol 3-phosphate [cytosol] | several | - | LNFEKHMA_01748 | -
__Ecoli_panGEMs__2AGPA180tipp: 2-Acyl-sn-glycero-3-phosphatidate (n-C18:0) transporter via facilitated diffusion (periplasm) | 2-octadecanoyl-sn-glycerol 3-phosphate [periplasm] -> 2-octadecanoyl-sn-glycerol 3-phosphate [cytosol] | several | - | LNFEKHMA_01748 | -
__Ecoli_panGEMs__2AGPA141tipp: 2-Acyl-sn-glycero-3-phosphatidate (n-C14:1) transporter via facilitated diffusion (periplasm) | 2-tetradec-7-enoyl-sn-glycerol 3-phosphate [periplasm] -> 2-tetradec-7-enoyl-sn-glycerol 3-phosphate [cytosol] | several | - | LNFEKHMA_01748 | -
__Ecoli_panGEMs__PE181abcpp: Phosphatidylethanolamine transport via ABC system (n-C18:1, periplasm) | ATP(4-) [cytosol] + H2O [cytosol] + Phosphatidylethanolamine (dioctadec-11-enoyl, n-C18:1) [cytosol] -> ADP(3-) [cytosol] + hydron [cytosol] + Phosphatidylethanolamine (dioctadec-11-enoyl, n-C18:1) [periplasm] + phosphate [cytosol] | several | - | LNFEKHMA_04289 | -
__Ecoli_panGEMs__TDSR2: Thiol:disulfide reductase (DsbG) | Fused thiol:disulfide interchange protein (reduced) [cytosol] + Periplasmic disulfide isomerase/thiol-disulphide oxidase (oxidized) [periplasm] -> Fused thiol:disulfide interchange protein (oxidized) [cytosol] + Periplasmic disulfide isomerase/thiol-disulphide oxidase (reduced) [periplasm] | several | - | LNFEKHMA_03919 and LNFEKHMA_02524 | -
__Ecoli_panGEMs__ACOLIPAabctex: Arabinose modified core oligosaccharide lipid A transport via ABC system (periplasm to extracellular) | 4-Amino-4-deoxy-L-arabinose modified core oligosaccharide lipid A [periplasm] + ATP(4-) [cytosol] + H2O [cytosol] -> 4-Amino-4-deoxy-L-arabinose modified core oligosaccharide lipid A [extracellular space] + ADP(3-) [cytosol] + hydron [cytosol] + phosphate [cytosol] | several | - | LNFEKHMA_03182 and LNFEKHMA_03181 and LNFEKHMA_02101 and LNFEKHMA_02103 and LNFEKHMA_02102 and LNFEKHMA_03383 and LNFEKHMA_03956 | -
__Ecoli_panGEMs__ECA4COLIPAabctex: Enterobacterial common antigen (x4) core oligosaccharide lipid A transport via ABC system (periplasm to extracellular) | ATP(4-) [cytosol] + (enterobacterial common antigen)x4 core oligosaccharide lipid A [periplasm] + H2O [cytosol] -> ADP(3-) [cytosol] + (enterobacterial common antigen)x4 core oligosaccharide lipid A [extracellular space] + hydron [cytosol] + phosphate [cytosol] | several | - | LNFEKHMA_03182 and LNFEKHMA_03181 and LNFEKHMA_02101 and LNFEKHMA_02103 and LNFEKHMA_02102 and LNFEKHMA_03383 and LNFEKHMA_03956 | -
__Ecoli_panGEMs__COLIPAPabctex: Core oligosaccharide lipid A diphosphate transport via ABC system (periplasm to extracellular) | ATP(4-) [cytosol] + Core oligosaccharide lipid A diphosphate [periplasm] + H2O [cytosol] -> ADP(3-) [cytosol] + Core oligosaccharide lipid A diphosphate [extracellular space] + hydron [cytosol] + phosphate [cytosol] | several | - | LNFEKHMA_03182 and LNFEKHMA_03181 and LNFEKHMA_02101 and LNFEKHMA_02103 and LNFEKHMA_02102 and LNFEKHMA_03383 and LNFEKHMA_03956 | -
__Ecoli_panGEMs__DHBSZ3FEabcpp: 23dhbsz3 Fe III transport via ABC system periplasm | ATP(4-) [cytosol] + 2-3-dihydroxybenzoylserine trimer-Fe-III [periplasm] + H2O [cytosol] -> ADP(3-) [cytosol] + 2-3-dihydroxybenzoylserine trimer-Fe-III [cytosol] + hydron [cytosol] + phosphate [cytosol] | several | - | LNFEKHMA_03902 and LNFEKHMA_03903 and LNFEKHMA_03904 and LNFEKHMA_03906 | -
__Ecoli_panGEMs__FADt: FAD transporter, periplasm | FAD [cytosol] -> FAD [periplasm] | several | - | LNFEKHMA_00884 | -
__Ecoli_panGEMs__PUACGAMtr: Transport of poly-?-1,6-N-acetyl-D-glucosamine (poly-?-1,6-N-acetyl-D-glucosamine synthase) | Poly-?-1,6-N-acetyl-D-glucosamine [cytosol] -> Poly-?-1,6-N-acetyl-D-glucosamine [periplasm] | several | - | LNFEKHMA_04399 and LNFEKHMA_04400 | -
__Ecoli_panGEMs__FADtex: FAD transport, outer membrane | FAD [periplasm] <-> FAD [extracellular space] | several | - | LNFEKHMA_03568 or LNFEKHMA_01120 or LNFEKHMA_00269 or LNFEKHMA_04304 | -
__Ecoli_panGEMs__METGLCURtex: 1-O-methyl-Beta-D-glucuronate via diffusion (extracellular) | 1-O-methyl-Beta-D-glucuronate [extracellular space] <-> 1-O-methyl-Beta-D-glucuronate [periplasm] | several | - | LNFEKHMA_00269 or LNFEKHMA_03568 or LNFEKHMA_01120 or LNFEKHMA_04304 | -
__Ecoli_panGEMs__FMNt: FMN transporter, periplasm | FMN [cytosol] -> FMN [periplasm] | several | - | LNFEKHMA_00884 | -
__Ecoli_panGEMs__FMNtex: FMN transport, outer membrane | FMN [periplasm] <-> FMN [extracellular space] | several | - | LNFEKHMA_04304 or LNFEKHMA_03568 or LNFEKHMA_01120 or LNFEKHMA_00269 | -
MN2tpp:2: manganese transport in via permease (no H+) | manganese(2+) [cytosol] -> manganese(2+) [periplasm] | several | - | LNFEKHMA_00722 | -
__Ecoli_panGEMs__O16A4COLIPAabctex: O16 antigen (x4) core oligosaccharide lipid A transport via ABC system (periplasm to extracellular) | ATP(4-) [cytosol] + H2O [cytosol] + (O16 antigen)x4 core oligosaccharide lipid A [periplasm] -> ADP(3-) [cytosol] + hydron [cytosol] + (O16 antigen)x4 core oligosaccharide lipid A [extracellular space] + phosphate [cytosol] | several | - | LNFEKHMA_03182 and LNFEKHMA_03181 and LNFEKHMA_02101 and LNFEKHMA_02103 and LNFEKHMA_02102 and LNFEKHMA_03383 and LNFEKHMA_03956 | -
__Ecoli_panGEMs__ENLIPAabctex: Phosphoethanolamine lipid A transport via ABC system (periplasm to extracellular) | ATP(4-) [cytosol] + Phosphoethanolamine KDO(2)-lipid (A) [periplasm] + H2O [cytosol] -> ADP(3-) [cytosol] + Phosphoethanolamine KDO(2)-lipid (A) [extracellular space] + hydron [cytosol] + phosphate [cytosol] | several | - | LNFEKHMA_03182 and LNFEKHMA_03181 and LNFEKHMA_02101 and LNFEKHMA_02103 and LNFEKHMA_02102 and LNFEKHMA_03383 and LNFEKHMA_03956 | -
__Ecoli_panGEMs__ENLIPIDAt2ex: Phosphoethanolamine lipid IVa transport via vector periplasm to extracellular | 1' Phosphoethanolamin lipidIVa [periplasm] -> Periplasmic lipid A binding protein [periplasm] + 1' Phosphoethanolamin lipidIVa [extracellular space] | several | - | LNFEKHMA_00307 | -